pMeOH (Rodri-rf/Metabolic_engineering_weird_tests): Reactions with no subsystem
Organism: Escherichia coli str. K-12 substr. MG1655
10 reactions and 16 genes.

- H2O + Phosphonate => Hydrogen + Phosphate in the periplasm. Phosphonate hydrogenase (periplasm), encoded by phoA. Rhea 29453, 29454; MetaNetX MNXR103149.
- Glutaredoxin (oxidized) + 2 Reduced glutathione => Glutaredoxin (reduced) + Oxidized glutathione in the cytosol. Glutaredoxin reductase (EC 1.8.4.2), encoded by grxB or grxC or grxD or grxA. MetaNetX MNXR100431.
- Protein disulfide isomerase II (oxidized) + 2 Reduced glutathione => Protein disulfide isomerase II (reduced) + Oxidized glutathione in the periplasm. DsbC:glutathione thiotransferase, encoded by dsbC. MetaNetX MNXR97793.
- Periplasmic disulfide isomerase/thiol-disulphide oxidase (oxidized) + 2 Reduced glutathione => Periplasmic disulfide isomerase/thiol-disulphide oxidase (reduced) + Oxidized glutathione in the periplasm. DsbG:glutathione thiotransferase, encoded by dsbG. MetaNetX MNXR97795.
- Fused thiol:disulfide interchange protein (oxidized) + Reduced thioredoxin => Fused thiol:disulfide interchange protein (reduced) + Oxidized thioredoxin in the cytosol. DsbD reductase, encoded by (trxC and dsbD) or (trxA and dsbD). MetaNetX MNXR97794.
- Hydrogen peroxide + H+ + Nicotinamide adenine dinucleotide - reduced => 2 H2O + Nicotinamide adenine dinucleotide in the cytosol. NADH peroxidase (EC 1.11.1.1), encoded by ahpF and ahpC. Rhea 18510, 18511; KEGG R00090; MetaNetX MNXR101879.
- S-Adenosyl-L-methionine + Tellurite => S-Adenosyl-L-homocysteine + Methanetelluronate in the cytosol. Tellurite methyltransferase, encoded by tehB.
- Methanol + Nicotinamide adenine dinucleotide <=> H+ + Nicotinamide adenine dinucleotide - reduced + Formaldehyde in the cytosol. NAD-dependent methanol oxidation to formaldehyde, encoded by meodh.
- Formaldehyde + D-Ribulose 5-phosphate <=> Hexulose 6-phosphate in the cytosol. Synthesis of hexulose-6-phosphate, encoded by hps.
- Hexulose 6-phosphate <=> D-Fructose 6-phosphate in the cytosol. Isomerization of hexulose-6-phosphate to fructose-6-phosphate, encoded by phi.

Genes: phoA, grxB, grxC, grxD, grxA, dsbC, dsbG, trxC, dsbD, trxA, ahpF, ahpC, tehB, meodh, hps, phi